Pathway: Pentose phosphate pathway - Lactobacillus delbrueckii subsp. bulgaricus 2038
KEGG pathway ldl00030
Organism: Lactobacillus delbrueckii subsp. bulgaricus 2038 (Prokaryotes > Bacteria > Bacilli > Lactobacillus)
Derived from the reference map by orthology, which does not show that the pathway is active here.
Class: Metabolism > Carbohydrate metabolism

The pentose phosphate pathway is a process of glucose turnover that produces NADPH as reducing equivalents and pentoses as essential parts of nucleotides. There are two different phases in the pathway. One is irreversible oxidative phase in which glucose-6P is converted to ribulose-5P by oxidative decarboxylation, and NADPH is generated. The other is reversible non-oxidative phase in which phosphorylated sugars are interconverted to generate xylulose-5P, ribulose-5P, and ribose-5P. Phosphoribosyl pyrophosphate (PRPP) formed from ribose-5P is an activated compound used in the biosynthesis of histidine and purine/pyrimidine nucleotides. This pathway map also shows the Entner-Doudoroff pathway where 6-P-gluconate is dehydrated and then cleaved into pyruvate and glyceraldehyde-3P.

Pentose phosphate pathway, oxidative phase, glucose-6P => ribulose-5P (module M00006, complete in this genome):
(1) beta-D-Glucose 6-phosphate => D-Glucono-1,5-lactone 6-phosphate. beta-D-Glucose 6-phosphate + NADP+ <=> D-Glucono-1,5-lactone 6-phosphate + NADPH + H+ (R02736, EC 1.1.1.363, 1.1.1.49). Catalysed by glucose-6-phosphate 1-dehydrogenase: LBU_1372. Alternatively: beta-D-Glucose 6-phosphate + NAD+ <=> D-Glucono-1,5-lactone 6-phosphate + NADH + H+ (R10907, EC 1.1.1.363). Catalysed by glucose-6-phosphate 1-dehydrogenase: LBU_1372.
(2) D-Glucono-1,5-lactone 6-phosphate => 6-Phospho-D-gluconate. D-Glucono-1,5-lactone 6-phosphate + H2O <=> 6-Phospho-D-gluconate (R02035, EC 3.1.1.31). Catalysed by 6-phosphogluconolactonase: LBU_0491.
(3) 6-Phospho-D-gluconate => D-Ribulose 5-phosphate. 6-Phospho-D-gluconate + NADP+ <=> D-Ribulose 5-phosphate + CO2 + NADPH + H+ (R01528, EC 1.1.1.44). Catalysed by 6-phosphogluconate dehydrogenase: LBU_1787. Alternatively: 6-Phospho-D-gluconate + NAD+ <=> D-Ribulose 5-phosphate + CO2 + NADH + H+ (R10221, EC 1.1.1.343). Catalysed by 6-phosphogluconate dehydrogenase: LBU_1787.

Pentose phosphate pathway (Pentose phosphate cycle) (module M00004, partly present):
(1) beta-D-Glucose 6-phosphate => D-Glucono-1,5-lactone 6-phosphate. Reaction R02736 (LBU_1372), as in step 1 of module M00006. Alternatively: Reaction R10907 (LBU_1372), as in step 1 of module M00006.
(2) D-Glucono-1,5-lactone 6-phosphate => 6-Phospho-D-gluconate. Reaction R02035 (LBU_0491), as in step 2 of module M00006.
(3) 6-Phospho-D-gluconate => D-Ribulose 5-phosphate. Reaction R01528 (LBU_1787), as in step 3 of module M00006. Alternatively: Reaction R10221 (LBU_1787), as in step 3 of module M00006.
(4) D-Ribulose 5-phosphate <=> D-Xylulose 5-phosphate (R01529, EC 5.1.3.1). Catalysed by ribulose-phosphate 3-epimerase: LBU_0440.
(5) From the product of step 3: D-Ribulose 5-phosphate <=> D-Ribose 5-phosphate. D-Ribose 5-phosphate <=> D-Ribulose 5-phosphate (R01056, EC 5.3.1.6). Catalysed by ribose 5-phosphate isomerase A: LBU_0441.
(6) D-Ribose 5-phosphate + D-Xylulose 5-phosphate <=> Sedoheptulose 7-phosphate + D-Glyceraldehyde 3-phosphate. Reaction R01641. No gene is listed for this step.
(7) Sedoheptulose 7-phosphate + D-Glyceraldehyde 3-phosphate <=> D-Erythrose 4-phosphate + D-Fructose 6-phosphate. Reaction R08575. No gene is listed for this step.
(8) D-Erythrose 4-phosphate + D-Xylulose 5-phosphate <=> D-Fructose 6-phosphate + D-Glyceraldehyde 3-phosphate. Reaction R01067. No gene is listed for this step.
(9) D-Fructose 6-phosphate <=> alpha-D-Glucose 6-phosphate. alpha-D-Glucose 6-phosphate <=> D-Fructose 6-phosphate (R13199, EC 5.3.1.9). Catalysed by glucose-6-phosphate isomerase: LBU_0587.
(10) alpha-D-Glucose 6-phosphate <=> beta-D-Glucose 6-phosphate (R02739, EC 5.3.1.9). Catalysed by glucose-6-phosphate isomerase: LBU_0587.

Formaldehyde assimilation, ribulose monophosphate pathway (module M00345, partly present):
(1) D-Ribulose 5-phosphate + Formaldehyde <=> D-arabino-Hex-3-ulose 6-phosphate. Reaction R05338. No gene is listed for this step.
(2) D-arabino-Hex-3-ulose 6-phosphate <=> D-Fructose 6-phosphate. Reaction R05339. No gene is listed for this step.
(3) D-Fructose 6-phosphate => D-Fructose 1,6-bisphosphate. ATP + D-Fructose 6-phosphate <=> ADP + D-Fructose 1,6-bisphosphate (R00756, EC 2.7.1.11). Catalysed by 6-phosphofructokinase 1: LBU_0716; ATP-dependent phosphofructokinase / diphosphate-dependent phosphofructokinase: LBU_1502.
(4) D-Fructose 1,6-bisphosphate <=> D-Glyceraldehyde 3-phosphate. D-Fructose 1,6-bisphosphate <=> Glycerone phosphate + D-Glyceraldehyde 3-phosphate (R01068, EC 4.1.2.13). Catalysed by fructose-bisphosphate aldolase, class II: LBU_1325.

Further reactions:
- D-Ribose 5-phosphate <=> 5-Phospho-alpha-D-ribose 1-diphosphate. ATP + D-Ribose 5-phosphate <=> AMP + 5-Phospho-alpha-D-ribose 1-diphosphate (R01049, EC 2.7.6.1). Catalysed by ribose-phosphate pyrophosphokinase: LBU_0136, LBU_0280.
- D-Xylulose 5-phosphate => D-Glyceraldehyde 3-phosphate. D-Xylulose 5-phosphate + Orthophosphate <=> Acetyl phosphate + D-Glyceraldehyde 3-phosphate + H2O (R01621, EC 4.1.2.9). Catalysed by xylulose-5-phosphate/fructose-6-phosphate phosphoketolase: LBU_0444.
- D-Glyceraldehyde 3-phosphate => 3-Phospho-D-glycerate. D-Glyceraldehyde 3-phosphate + NADP+ + H2O <=> 3-Phospho-D-glycerate + NADPH + H+ (R01058, EC 1.2.1.9). Catalysed by glyceraldehyde-3-phosphate dehydrogenase (NADP+): LBU_1008.
- D-Fructose 6-phosphate <=> D-Fructose 1,6-bisphosphate. Diphosphate + D-Fructose 6-phosphate <=> Orthophosphate + D-Fructose 1,6-bisphosphate (R00764, EC 2.7.1.90). Catalysed by ATP-dependent phosphofructokinase / diphosphate-dependent phosphofructokinase: LBU_1502.
- alpha-D-Glucose 6-phosphate <=> beta-D-Fructose 6-phosphate (R02740, EC 5.3.1.9). Catalysed by glucose-6-phosphate isomerase: LBU_0587.
- D-Ribose <=> D-Ribose 5-phosphate. ATP + D-Ribose <=> ADP + D-Ribose 5-phosphate (R01051, EC 2.7.1.15). Catalysed by ribokinase: LBU_0439, LBU_1448.
- alpha-D-Ribose 1-phosphate <=> D-Ribose 5-phosphate (R01057, EC 5.4.2.2). Catalysed by phosphoglucomutase: LBU_1503.
- Deoxyribose <=> 2-Deoxy-D-ribose 5-phosphate. 2-Deoxy-D-ribose 5-phosphate + ADP <=> Deoxyribose + ATP (R02750, EC 2.7.1.15). Catalysed by ribokinase: LBU_0439, LBU_1448.

Compounds on the reference map, across all species:
Pyruvate; D-Glucose; D-Fructose 6-phosphate; D-Ribose 5-phosphate; D-Glyceraldehyde 3-phosphate; 5-Phospho-alpha-D-ribose 1-diphosphate; D-Ribose; 3-Phospho-D-glycerate; D-Glucono-1,5-lactone; D-Ribulose 5-phosphate; 2-Dehydro-3-deoxy-D-gluconate; beta-D-Glucose; D-Xylulose 5-phosphate; D-Gluconic acid; D-Glycerate; D-Erythrose 4-phosphate; 6-Phospho-D-gluconate; D-Fructose 1,6-bisphosphate; D-Glyceraldehyde; alpha-D-Ribose 1-phosphate; 2-Phospho-D-glycerate; alpha-D-Glucose 6-phosphate; 2-Deoxy-D-ribose 1-phosphate; 2-Deoxy-D-ribose 5-phosphate; D-Ribose 1,5-bisphosphate; beta-D-Glucose 6-phosphate; D-Ribulose 1,5-bisphosphate; 6-Phospho-2-dehydro-D-gluconate; D-Glucono-1,5-lactone 6-phosphate; Deoxyribose; Sedoheptulose; 2-Amino-2-deoxy-D-gluconate; 2-Dehydro-3-deoxy-6-phospho-D-gluconate; Sedoheptulose 7-phosphate; D-arabino-Hex-3-ulose 6-phosphate; 2-Keto-D-gluconic acid; D-Glucosaminate-6-phosphate

Modules complete in this genome:
- PRPP biosynthesis, ribose-5P => PRPP (M00005)
- Pentose phosphate pathway, oxidative phase, glucose-6P => ribulose-5P (M00006)

Related pathways:
- Glycolysis / Gluconeogenesis; Pentose and glucuronate interconversions; Galactose metabolism; Purine metabolism; Pyrimidine metabolism; Glyoxylate and dicarboxylate metabolism; Vitamin B6 metabolism
